methylerythritol phosphate pathway II in an organism or community that the file does not name
Subsystem of 1_base (AuReMe/MeneVal), a genome-scale metabolic model of an organism or community that the file does not name. It holds 9 reactions and 9 genes.

reaction | equation | compartment | EC | gene rule | PMID
2.7.7.60-RXN: 2-C-methyl-D-erythritol 4-phosphate cytidylyltransferase | H+ + 2-C-methyl-D-erythritol 4-phosphate + CTP -> 4-(cytidine 5'-diphospho)-2-C-methyl-D-erythritol + diphosphate | cytosol | - | c3314 | -
2.7.1.148-RXN: 4-diphosphocytidyl-2-C-methyl-D-erythritol kinase | 4-(cytidine 5'-diphospho)-2-C-methyl-D-erythritol + ATP -> H+ + 2-phospho-4-(cytidine 5'-diphospho)-2-C-methyl-D-erythritol + ADP | cytosol | - | c1666 | -
RXN0-302: 2-C-methyl-D-erythritol 2,4-cyclodiphosphate synthase | 2-phospho-4-(cytidine 5'-diphospho)-2-C-methyl-D-erythritol -> 2-C-methyl-D-erythritol-2,4-cyclodiphosphate + CMP | cytosol | - | c3313 | -
RXN0-882: (E)-4-hydroxy-3-methylbut-2-en-1-yl-diphosphate:oxidized ferredoxin oxidoreductase | 2-C-methyl-D-erythritol-2,4-cyclodiphosphate + 2 a reduced ferredoxin [iron-sulfur] cluster + H+ -> (E)-4-hydroxy-3-methylbut-2-en-1-yl diphosphate + 2 an oxidized ferredoxin [iron-sulfur] cluster + H2O | cytosol | - | c3037 | -
ISPH2-RXN: IspH protein | (E)-4-hydroxy-3-methylbut-2-en-1-yl diphosphate + 2 a reduced ferredoxin [iron-sulfur] cluster + 2 H+ -> isopentenyl diphosphate + 2 an oxidized ferredoxin [iron-sulfur] cluster + H2O | cytosol | - | (c1049) or (c0033) | -
IPPISOM-RXN: Isopentenyl-diphosphate delta-isomerase | isopentenyl diphosphate <-> prenyl diphosphate | cytosol | - | c3467 | -
RXN0-884: IspH protein | (E)-4-hydroxy-3-methylbut-2-en-1-yl diphosphate + 2 a reduced ferredoxin [iron-sulfur] cluster + 2 H+ -> 2 an oxidized ferredoxin [iron-sulfur] cluster + H2O + prenyl diphosphate | cytosol | - | (c1049) or (c0033) | -
DXPREDISOM-RXN: 1-Deoxy-D-xylulose-5-phosphate isomeroreductase | 2-C-methyl-D-erythritol 4-phosphate + NADP+ <-> 1-deoxy-D-xylulose 5-phosphate + NADPH + H+ | cytosol | - | predicted_UTI89_C0188_vs_AE014075.1;predicted_EC042_0171_vs_AE014075.1;predicted_ECIAI1_0171_vs_AE014075.1;predicted_EcHS_A0175_vs_AE014075.1;predicted_LF82_0535_vs_AE014075.1 | -
DXS-RXN: 1-deoxy-D-xylulose 5-phosphate synthase | H+ + pyruvate + D-glyceraldehyde 3-phosphate -> 1-deoxy-D-xylulose 5-phosphate + CO2 | cytosol | - | c0531 | -

Genes: c1666, c3314, predicted_UTI89_C0188_vs_AE014075.1;predicted_EC042_0171_vs_AE014075.1;predicted_ECIAI1_0171_vs_AE014075.1;predicted_EcHS_A0175_vs_AE014075.1;predicted_LF82_0535_vs_AE014075.1, c0531, c3467, c1049, c0033, c3313, c3037